De Novo Triacylglycerol Biosynthesis TG(14:1(9Z)/18:0/20:2(11Z,14Z)) (SMP0088465, PW089484)

Organism: Rattus norvegicus
Category: Metabolic

Summary:
A triglyceride (TG, triacylglycerol, TAG, or triacylglyceride) is an ester derived from glycerol and three fatty acids. Triglycerides are the main constituents of body fat in humans and other animals, as well as vegetable fat. They are also present in the blood to enable the bidirectional transference of adipose fat and blood glucose from the liver, and are a major component of human skin oils (Wikipedia). De novo biosynthesis of triglycerides is also known as the phosphatidic acid pathway, and it is mainly associated with the liver and adipose tissue. All membrane-localized enzymes are coloured dark green in the image. First, dihydroxyacetone phosphate (or glycerone phosphate) from glycolysis is used by the cytosolic enzyme glycerol-3-phosphate dehydrogenase [NAD(+)] to synthesize sn-glycerol 3-phosphate. Second, the mitochondrial outer membrane enzyme glycerol-3-phosphate acyltransferase esterifies an acyl-group to the sn-1 position of sn-glycerol 3-phosphate to form 1-acyl-sn-glycerol 3-phosphate (lysophosphatidic acid or LPA). The next three steps are localized to the endoplasmic reticulum membrane. The enzyme 1-acyl-sn-glycerol-3-phosphate acyltransferase converts LPA into phosphatidic acid (1,2-diacyl-sn-glycerol 3-phosphate) by esterifying an acyl-group to the sn-2 position of the glycerol backbone. Next, magnesium-dependent phosphatidate phosphatase catalyzes the conversion of phosphatidic acid into diacylglycerol. Last, the enzyme diacylglycerol O-acyltransferase synthesizes triacylglycerol from diacylglycerol and a fatty acyl-CoA.

Reactions:
1. NADH + Dihydroxyacetone phosphate + Hydrogen Ion => NAD + Glycerol 3-phosphate; catalysed by Glycerol-3-phosphate dehydrogenase [NAD(+)], cytoplasmic (Gpd1l)
2. Myristoleoyl-CoA + Glycerol 3-phosphate => Coenzyme A + LPA(14:1(9Z)/0:0); catalysed by Glycerol-3-phosphate acyltransferase 2, mitochondrial (Gpat2)
3. Transport: LPA(14:1(9Z)/0:0) [Mitochondrial Outer Membrane] => LPA(14:1(9Z)/0:0) [Endoplasmic Reticulum Membrane]
4. Stearoyl-CoA + LPA(14:1(9Z)/0:0) => Coenzyme A + PA(14:1(9Z)/18:0); catalysed by 1-acylglycerol-3-phosphate O-acyltransferase 1
5. Water + PA(14:1(9Z)/18:0) => DG(14:1(9Z)/18:0/0:0) + Phosphate; catalysed by Lipin 2
6. DG(14:1(9Z)/18:0/0:0) + Eicosadienoyl-CoA => Coenzyme A + TG(14:1(9Z)/18:0/20:2(11Z,14Z)); catalysed by Diacylglycerol O-acyltransferase (Dgat1)

Linked pathways:
Glycolysis via Dihydroxyacetone phosphate

Proteins:
Glycerol-3-phosphate dehydrogenase [NAD(+)] (Gpd1l, D3ZAP9); Glycerol-3-phosphate acyltransferase 2, mitochondrial (Gpat2, D3ZI76); 1-acylglycerol-3-phosphate O-acyltransferase 1; Lipin 2; Diacylglycerol O-acyltransferase 1 (Dgat1, Q9ERM3)

Metabolites:
Coenzyme A; DG(14:1(9Z)/18:0/0:0); Dihydroxyacetone phosphate; Eicosadienoyl-CoA; Glycerol 3-phosphate; Hydrogen Ion; LPA(14:1(9Z)/0:0); Myristoleoyl-CoA; NAD; NADH; PA(14:1(9Z)/18:0); Phosphate; Stearoyl-CoA; TG(14:1(9Z)/18:0/20:2(11Z,14Z)); Water